Aromatic Compound degradation in an organism or community that the file does not name
Subsystem of SRR9205581.asm1 (Gibbons-Lab/2021_microbiome_course_data), a genome-scale metabolic model of an organism or community that the file does not name. It holds 5 reactions and 2 genes.
The model file names no subsystems; reactions are grouped by the subsystem or pathway that their identifiers have in BiGG, VMH, KEGG or MetaCyc, so a group may be only a fragment of its pathway.

reaction | equation | compartment | EC | gene rule | PMID
BSCT: Benzoylsuccinyl-CoA thiolase | Coenzyme A + 4 H+ + O-Succinylbenzoyl-CoA <-> Benzoyl-CoA + Succinyl-CoA | cytosol | - | - | -
SUCBZT1: Succinyl:benzoate CoA transferase | Benzoate + 4 H+ + Succinyl-CoA <-> Benzoyl-CoA + Succinate | cytosol | - | - | -
BZDH: Benzaldehyde dehydrogenase | Benzaldehyde + H2O + Nicotinamide adenine dinucleotide <-> Benzoate + 2 H+ + Nicotinamide adenine dinucleotide - reduced | cytosol | 1.2.1.28, 1.2.1.29 | k141_37_83 | -
BZSS: Benzylsuccinate synthase | Fumarate + Toluene <-> Benzylsuccinate | cytosol | 4.1.99.11 | k141_39_185 | -
VNDH_2: 4-hydroxybenzaldehyde dehydrogenase | 4-Hydroxybenzaldehyde + H2O + Nicotinamide adenine dinucleotide <-> 4-Hydroxybenzoate + 2 H+ + Nicotinamide adenine dinucleotide - reduced | cytosol | 1.2.1.28, 1.2.1.64 | k141_37_83 | -